One subsystem of Path2Models BMID000000142413, a genome-scale metabolic model of Corynebacterium pseudotuberculosis CIP 52.97: 2 reactions and 1 gene.
The model assigns no subsystems; reactions are grouped by the KEGG pathway of their KEGG reaction, so a group may be only a fragment of its pathway. Arrows are two-way because the pipeline did not curate directions.

reaction | equation | compartment | EC | gene rule | PMID
trans-3-Chloro-2-propene-1-ol:NAD+ oxidoreductase | H(+) + NADH(2-) + trans-3-Chloroallyl aldehyde ⇌ 3-chloroprop-2-en-1-ol + NAD(+) | intracellular | 1.1.1.1 | CpCIP5297_1918 | -
cis-3-chloro-2-propene-1-ol:NAD+ oxidoreductase | H(+) + NADH(2-) + cis-3-Chloroallyl aldehyde ⇌ cis-3-chloroprop-2-en-1-ol + NAD(+) | intracellular | 1.1.1.1 | CpCIP5297_1918 | -

Subsystem: Chloroalkane and chloroalkene degradation